One subsystem of AGORA2 Escherichia coli FRIK1997, a genome-scale metabolic model of Escherichia coli FRIK1997, version 2.01: 30 reactions and 42 genes.

1. homoserine O-succinyltransferase, EC 2.3.1.46
   L-homoserine + Succinyl-CoA -> Coenzyme A + O-Succinyl-L-homoserine  (cytosol)
   Genes: 1005480.3.5102.peg

2. O-succinylhomoserine lyase reversible, EC 4.2.99.9
   L-cysteine + O-Succinyl-L-homoserine <-> L-cystathionine + proton + Succinate  (cytosol)
   Genes: WP_001301705.1 or BC48_RS26595

3. cystathionine b-lyase, EC 4.4.1.8
   L-cystathionine + Water -> L-homocysteine + Ammonium + Pyruvate  (cytosol)
   Genes: BC48_RS21240 or WP_001302355.1

4. Adenosylhomocysteinase, EC 3.3.1.1
   S-Adenosyl-L-homocysteine + Water <-> Adenosine + L-homocysteine  (cytosol)
   Genes: WP_000891621.1

5. Cystathionine Beta-Synthase, EC 4.2.1.22
   L-homocysteine + L-serine -> L-cystathionine + Water  (cytosol)
   Genes: 1005480.3.3344_5.peg or 1005480.3.3351_7.peg

6. Methionine Synthase, EC 2.1.1.13
   5-Methyltetrahydrofolate + L-homocysteine -> proton + L-methionine + 5,6,7,8-Tetrahydrofolate  (cytosol)
   Genes: 1005480.3.5108.peg

7. Methionine Adenosyltransferase, EC 2.5.1.6
   ATP + Water + L-methionine -> S-Adenosyl-L-methionine + hydrogenphosphate + Diphosphate  (cytosol)
   Genes: BC48_RS20875 or BC48_RS34440

8. Methyltransferase, EC 2.1.1.-
   5 Methyltetrahydropteroyltri L glutamate + S-Adenosyl-L-homocysteine + proton <-> S-Adenosyl-L-methionine + Tetrahydropteroyltri L glutamate  (cytosol)
   Genes: WP_000153902.1 or BC48_RS25980

9. S-adenosyl-L-methionine:(S)-coclaurine-N-methyltransferase
   S-Adenosyl-L-methionine + (S)-Coclaurine <-> S-Adenosyl-L-homocysteine + proton + (S)-N-Methylcoclaurine  (cytosol)
   Genes: BC48_RS11880 or WP_001286577.1

10. S-adenosylhomocysteine nucleosidase reversible, EC 3.2.2.9
   S-Adenosyl-L-homocysteine + Water <-> Adenine + S-Ribosyl-L-homocysteine  (cytosol)
   Genes: BC48_RS01515 and BC48_RS01515

11. S-ribosylhomocysteine cleavage enzyme, EC 4.4.1.21
   S-Ribosyl-L-homocysteine -> 4,5-dihydroxy-2,3-pentanedione + L-homocysteine  (cytosol)
   Genes: WP_001130215.1 or BC48_RS19435

12. 5 methyltetrahydropteroyltriglutamate homocysteine S methyltransferase, EC 2.1.1.14
   5 Methyltetrahydropteroyltri L glutamate + L-homocysteine -> L-methionine + Tetrahydropteroyltri L glutamate  (cytosol)
   Genes: 1005480.3.4912_18.peg

13. methionine g lyase, EC 4.4.1.11
   Water + L-methionine -> 2-Oxobutanoate + Methanethiol + Ammonium  (cytosol)
   Genes: BC48_RS14355

14. O-succinylhomoserine lyase (elimination), reversible, EC 4.2.99.9
   Water + O-Succinyl-L-homoserine <-> 2-Oxobutanoate + proton + Ammonium + Succinate  (cytosol)
   Genes: WP_001301705.1 or BC48_RS26595

15. L-methionine methanethiol-lyase
   L-methionine <-> 2-Aminobut-2-enoate + Methanethiol  (cytosol)
   Genes: BC48_RS14355

16. L-methionine-S-oxide reductase, reversible, EC 1.8.4.13, 1.8.4.14
   L-Methionine Sulfoxide + Reduced thioredoxin <-> Water + L-methionine + Oxidized thioredoxin  (cytosol)
   Genes: BC48_RS28080

17. cysteine synthase (Thiosulfate), EC 2.5.1.47
   O-Acetyl-L-serine + Reduced thioredoxin + thiosulfate(2-) <-> Acetate + L-cysteine + proton + Sulfite + Oxidized thioredoxin  (cytosol)
   Genes: BC48_RS18125

18. Cysteine Desulfhydrase, EC 4.4.1.1
   L-cysteine + Water -> Hydrogen sulfide + Ammonium + Pyruvate  (cytosol)
   Genes: WP_001302355.1 or BC48_RS21240

19. cysteine synthase, EC 2.5.1.47
   O-Acetyl-L-serine + Hydrogen sulfide -> Acetate + L-cysteine + proton  (cytosol)
   Genes: 1005480.3.3344_5.peg or 1005480.3.3351_7.peg

20. Cysteine Transaminase, EC 2.6.1.1, 2.6.1.3
   2-Oxoglutarate + L-cysteine <-> L-glutamate + 3-mercaptopyruvate  (cytosol)
   Genes: WP_000612040.1

21. 2-keto-4-methylthiobutyrate transamination, EC 2.6.1.5, 2.6.1.57
   2-keto-4-methylthiobutyrate + L-glutamate -> 2-Oxoglutarate + L-methionine  (cytosol)
   Genes: BC48_RS04065

22. 3-Mercaptopyruvate:Cyanide Sulfurtransferase, EC 2.8.1.2
   3-mercaptopyruvate + Sulfite -> Pyruvate + thiosulfate(2-)  (cytosol)
   Genes: BC48_RS05305 or WP_000951221.1

23. 3-sulfolactate bisulfite-lyase
   3-Sulfolactate <-> proton + Pyruvate + Sulfite  (cytosol)
   Genes: BC48_RS12765 or WP_001237796.1

24. 3-Mercaptolactate:NAD+ Oxidoreductase, EC 1.1.1.27
   3-Mercaptolactate + Nicotinamide adenine dinucleotide <-> proton + 3-mercaptopyruvate + Nicotinamide adenine dinucleotide - reduced  (cytosol)
   Genes: BC48_RS24425

25. 3-Mercaptopyruvate Sulfurtransferase, EC 2.8.1.2
   hydrogen cyanide + 3-mercaptopyruvate -> proton + Pyruvate + thiocyanate  (cytosol)
   Genes: WP_000951221.1 or BC48_RS05305

26. O-Acetyl-L-homoserine succinate-lyase (adding cysteine), EC 2.5.1.48
   O-Acetyl-L-homoserine + L-cysteine -> Acetate + L-cystathionine + proton  (cytosol)
   Genes: 1005480.3.5036.peg

27. S-adenosyl-L-methionine:S-adenosyl-L-methionine 3-amino-3-carboxypropyltransferase
   3 S-Adenosyl-L-methionine <-> 3 5-Methylthioadenosine + 4 proton + Nicotianamine  (cytosol)
   Genes: BC48_RS18125

28. RE3009C
   Phosphoadenosine phosphosulfate + Reduced thioredoxin -> 2 proton + adenosine 3,5-bismonophosphate(4-) + Sulfite + Oxidized thioredoxin  (cytosol)
   Genes: (BC48_RS19820 and unknown gene) or (WP_000526515.1 or WP_000534648.1 or WP_000213028.1)

29. Serine acetyltransferase (EC 2.3.1.30)
   Acetyl-CoA + L-serine -> O-Acetyl-L-serine + Coenzyme A  (cytosol)
   Genes: 1005480.3.2631_1.peg or 1005480.3.4618_1.peg or 1005480.3.528_4.peg

30. L-Serine Ammonia-Lyase Ec:4.3.1.17
   L-serine -> Ammonium + Pyruvate  (cytosol)
   Genes: (WP_000624305.1 or WP_000622104.1) or ((BC48_RS21765 or BC48_RS20020 or BC48_RS13645) and (BC48_RS13645 or BC48_RS20020 or BC48_RS21765))

Genes: WP_000153902.1, BC48_RS25980, WP_000891621.1, BC48_RS01515, BC48_RS11880, WP_001286577.1, BC48_RS18125, WP_001302355.1, BC48_RS21240, 1005480.3.3344_5.peg, 1005480.3.3351_7.peg, WP_000612040.1, BC48_RS05305, WP_000951221.1, 1005480.3.5102.peg, BC48_RS24425, BC48_RS20875, BC48_RS34440, 1005480.3.5036.peg, BC48_RS14355, 1005480.3.5108.peg, BC48_RS28080, 1005480.3.4912_18.peg, BC48_RS19820, WP_000526515.1, WP_000534648.1, WP_000213028.1, WP_001130215.1, BC48_RS19435, 1005480.3.2631_1.peg, 1005480.3.4618_1.peg, 1005480.3.528_4.peg, WP_001301705.1, BC48_RS26595, BC48_RS12765, WP_001237796.1, BC48_RS04065, WP_000624305.1, WP_000622104.1, BC48_RS21765, BC48_RS20020, BC48_RS13645

Subsystem: Methionine and cysteine metabolism